# Fatty acid biosynthesis - Listeria monocytogenes Finland 1998
KEGG pathway lms00061
Organism: Listeria monocytogenes Finland 1998 (Prokaryotes > Bacteria > Bacilli > Listeria)
Projected from a reference pathway through KEGG orthologs, so not all of it need apply to this organism.
Class: Metabolism > Lipid metabolism

[Fatty acid biosynthesis, elongation (module M00083, complete in this genome)]
1) Acetyl-[acyl-carrier protein] + Malonyl-[acyl-carrier protein] => Acetoacetyl-[acp]. Acetyl-[acyl-carrier protein] + Malonyl-[acyl-carrier protein] <=> Acetoacetyl-[acp] + CO2 + Acyl-carrier protein (R04355, EC 2.3.1.179). Catalysed by 3-oxoacyl-[acyl-carrier-protein] synthase II: LMLG_0856.
2) Acetoacetyl-[acp] <=> (3R)-3-Hydroxybutanoyl-[acyl-carrier protein]. (3R)-3-Hydroxybutanoyl-[acyl-carrier protein] + NADP+ <=> Acetoacetyl-[acp] + NADPH + H+ (R04533, EC 1.1.1.100). Catalysed by 3-oxoacyl-[acyl-carrier protein] reductase: LMLG_1731, LMLG_2050, LMLG_3025.
3) (3R)-3-Hydroxybutanoyl-[acyl-carrier protein] <=> But-2-enoyl-[acyl-carrier protein]. (3R)-3-Hydroxybutanoyl-[acyl-carrier protein] <=> But-2-enoyl-[acyl-carrier protein] + H2O (R04428, EC 4.2.1.59). Catalysed by 3-hydroxyacyl-[acyl-carrier-protein] dehydratase: LMLG_1877.
4) But-2-enoyl-[acyl-carrier protein] <=> Butyryl-[acp]. Butyryl-[acp] + NAD+ <=> But-2-enoyl-[acyl-carrier protein] + NADH + H+ (R04429, EC 1.3.1.9). Catalysed by enoyl-[acyl-carrier protein] reductase I: LMLG_2712; enoyl-[acyl-carrier protein] reductase II: LMLG_1658. Alternatively: Butyryl-[acp] + NADP+ <=> But-2-enoyl-[acyl-carrier protein] + NADPH + H+ (R04430, EC 1.3.1.10, 1.3.1.104). Catalysed by enoyl-[acyl-carrier protein] reductase I: LMLG_2712; enoyl-[acyl-carrier protein] reductase III: LMLG_1553.
5) Butyryl-[acp] + Malonyl-[acyl-carrier protein] => 3-Oxohexanoyl-[acp]. Butyryl-[acp] + Malonyl-[acyl-carrier protein] <=> 3-Oxohexanoyl-[acp] + CO2 + Acyl-carrier protein (R04952, EC 2.3.1.179). Catalysed by 3-oxoacyl-[acyl-carrier-protein] synthase II: LMLG_0856.
6) 3-Oxohexanoyl-[acp] <=> (3R)-3-Hydroxyhexanoyl-[acyl-carrier protein]. (3R)-3-Hydroxyhexanoyl-[acyl-carrier protein] + NADP+ <=> 3-Oxohexanoyl-[acp] + NADPH + H+ (R04953, EC 1.1.1.100). Catalysed by 3-oxoacyl-[acyl-carrier protein] reductase: LMLG_1731, LMLG_2050, LMLG_3025.
7) (3R)-3-Hydroxyhexanoyl-[acyl-carrier protein] <=> trans-Hex-2-enoyl-[acp]. (3R)-3-Hydroxyhexanoyl-[acyl-carrier protein] <=> trans-Hex-2-enoyl-[acp] + H2O (R04954, EC 4.2.1.59). Catalysed by 3-hydroxyacyl-[acyl-carrier-protein] dehydratase: LMLG_1877.
8) trans-Hex-2-enoyl-[acp] <=> Hexanoyl-[acp]. Hexanoyl-[acp] + NAD+ <=> trans-Hex-2-enoyl-[acp] + NADH + H+ (R04955, EC 1.3.1.9). Catalysed by enoyl-[acyl-carrier protein] reductase I: LMLG_2712; enoyl-[acyl-carrier protein] reductase II: LMLG_1658. Alternatively: Hexanoyl-[acp] + NADP+ <=> trans-Hex-2-enoyl-[acp] + NADPH + H+ (R04956, EC 1.3.1.10, 1.3.1.104). Catalysed by enoyl-[acyl-carrier protein] reductase I: LMLG_2712; enoyl-[acyl-carrier protein] reductase III: LMLG_1553.
9) Hexanoyl-[acp] + Malonyl-[acyl-carrier protein] => 3-Oxooctanoyl-[acp]. Hexanoyl-[acp] + Malonyl-[acyl-carrier protein] <=> 3-Oxooctanoyl-[acp] + CO2 + Acyl-carrier protein (R04957, EC 2.3.1.179). Catalysed by 3-oxoacyl-[acyl-carrier-protein] synthase II: LMLG_0856.
10) 3-Oxooctanoyl-[acp] <=> (3R)-3-Hydroxyoctanoyl-[acyl-carrier protein]. (3R)-3-Hydroxyoctanoyl-[acyl-carrier protein] + NADP+ <=> 3-Oxooctanoyl-[acp] + NADPH + H+ (R04536, EC 1.1.1.100). Catalysed by 3-oxoacyl-[acyl-carrier protein] reductase: LMLG_1731, LMLG_2050, LMLG_3025.
11) (3R)-3-Hydroxyoctanoyl-[acyl-carrier protein] <=> trans-Oct-2-enoyl-[acp]. (3R)-3-Hydroxyoctanoyl-[acyl-carrier protein] <=> trans-Oct-2-enoyl-[acp] + H2O (R04537, EC 4.2.1.59). Catalysed by 3-hydroxyacyl-[acyl-carrier-protein] dehydratase: LMLG_1877.
12) trans-Oct-2-enoyl-[acp] <=> Octanoyl-[acp]. Octanoyl-[acp] + NAD+ <=> trans-Oct-2-enoyl-[acp] + NADH + H+ (R04958, EC 1.3.1.9). Catalysed by enoyl-[acyl-carrier protein] reductase I: LMLG_2712; enoyl-[acyl-carrier protein] reductase II: LMLG_1658. Alternatively: Octanoyl-[acp] + NADP+ <=> trans-Oct-2-enoyl-[acp] + NADPH + H+ (R04959, EC 1.3.1.10, 1.3.1.104). Catalysed by enoyl-[acyl-carrier protein] reductase I: LMLG_2712; enoyl-[acyl-carrier protein] reductase III: LMLG_1553.
13) Octanoyl-[acp] + Malonyl-[acyl-carrier protein] => 3-Oxodecanoyl-[acp]. Octanoyl-[acp] + Malonyl-[acyl-carrier protein] <=> 3-Oxodecanoyl-[acp] + CO2 + Acyl-carrier protein (R04960, EC 2.3.1.179). Catalysed by 3-oxoacyl-[acyl-carrier-protein] synthase II: LMLG_0856.
14) 3-Oxodecanoyl-[acp] <=> (3R)-3-Hydroxydecanoyl-[acyl-carrier protein]. (3R)-3-Hydroxydecanoyl-[acyl-carrier protein] + NADP+ <=> 3-Oxodecanoyl-[acp] + NADPH (R04534, EC 1.1.1.100). Catalysed by 3-oxoacyl-[acyl-carrier protein] reductase: LMLG_1731, LMLG_2050, LMLG_3025.
15) (3R)-3-Hydroxydecanoyl-[acyl-carrier protein] <=> trans-Dec-2-enoyl-[acp]. (3R)-3-Hydroxydecanoyl-[acyl-carrier protein] <=> trans-Dec-2-enoyl-[acp] + H2O (R04535, EC 4.2.1.59). Catalysed by 3-hydroxyacyl-[acyl-carrier-protein] dehydratase: LMLG_1877.
16) trans-Dec-2-enoyl-[acp] <=> Decanoyl-[acp]. Decanoyl-[acp] + NAD+ <=> trans-Dec-2-enoyl-[acp] + NADH + H+ (R04961, EC 1.3.1.9). Catalysed by enoyl-[acyl-carrier protein] reductase I: LMLG_2712; enoyl-[acyl-carrier protein] reductase II: LMLG_1658. Alternatively: Decanoyl-[acp] + NADP+ <=> trans-Dec-2-enoyl-[acp] + NADPH + H+ (R04962, EC 1.3.1.10, 1.3.1.104). Catalysed by enoyl-[acyl-carrier protein] reductase I: LMLG_2712; enoyl-[acyl-carrier protein] reductase III: LMLG_1553.
17) Decanoyl-[acp] + Malonyl-[acyl-carrier protein] => 3-Oxododecanoyl-[acp]. Decanoyl-[acp] + Malonyl-[acyl-carrier protein] <=> 3-Oxododecanoyl-[acp] + CO2 + Acyl-carrier protein (R04963, EC 2.3.1.179). Catalysed by 3-oxoacyl-[acyl-carrier-protein] synthase II: LMLG_0856.
18) 3-Oxododecanoyl-[acp] <=> (3R)-3-Hydroxydodecanoyl-[acyl-carrier protein]. (3R)-3-Hydroxydodecanoyl-[acyl-carrier protein] + NADP+ <=> 3-Oxododecanoyl-[acp] + NADPH + H+ (R04964, EC 1.1.1.100). Catalysed by 3-oxoacyl-[acyl-carrier protein] reductase: LMLG_1731, LMLG_2050, LMLG_3025.
19) (3R)-3-Hydroxydodecanoyl-[acyl-carrier protein] <=> trans-Dodec-2-enoyl-[acp]. (3R)-3-Hydroxydodecanoyl-[acyl-carrier protein] <=> trans-Dodec-2-enoyl-[acp] + H2O (R04965, EC 4.2.1.59). Catalysed by 3-hydroxyacyl-[acyl-carrier-protein] dehydratase: LMLG_1877.
20) trans-Dodec-2-enoyl-[acp] <=> Dodecanoyl-[acyl-carrier protein]. Dodecanoyl-[acyl-carrier protein] + NAD+ <=> trans-Dodec-2-enoyl-[acp] + NADH + H+ (R04724, EC 1.3.1.9). Catalysed by enoyl-[acyl-carrier protein] reductase I: LMLG_2712; enoyl-[acyl-carrier protein] reductase II: LMLG_1658. Alternatively: Dodecanoyl-[acyl-carrier protein] + NADP+ <=> trans-Dodec-2-enoyl-[acp] + NADPH + H+ (R04725, EC 1.3.1.10, 1.3.1.104). Catalysed by enoyl-[acyl-carrier protein] reductase I: LMLG_2712; enoyl-[acyl-carrier protein] reductase III: LMLG_1553.
21) Dodecanoyl-[acyl-carrier protein] + Malonyl-[acyl-carrier protein] => 3-Oxotetradecanoyl-[acp]. Dodecanoyl-[acyl-carrier protein] + Malonyl-[acyl-carrier protein] <=> 3-Oxotetradecanoyl-[acp] + CO2 + Acyl-carrier protein (R04726, EC 2.3.1.179). Catalysed by 3-oxoacyl-[acyl-carrier-protein] synthase II: LMLG_0856.
22) 3-Oxotetradecanoyl-[acp] <=> (3R)-3-Hydroxytetradecanoyl-[acyl-carrier protein]. (3R)-3-Hydroxytetradecanoyl-[acyl-carrier protein] + NADP+ <=> 3-Oxotetradecanoyl-[acp] + NADPH + H+ (R04566, EC 1.1.1.100). Catalysed by 3-oxoacyl-[acyl-carrier protein] reductase: LMLG_1731, LMLG_2050, LMLG_3025.
23) (3R)-3-Hydroxytetradecanoyl-[acyl-carrier protein] <=> trans-Tetradec-2-enoyl-[acp]. (3R)-3-Hydroxytetradecanoyl-[acyl-carrier protein] <=> trans-Tetradec-2-enoyl-[acp] + H2O (R04568, EC 4.2.1.59). Catalysed by 3-hydroxyacyl-[acyl-carrier-protein] dehydratase: LMLG_1877.
24) trans-Tetradec-2-enoyl-[acp] <=> Tetradecanoyl-[acp]. Tetradecanoyl-[acp] + NAD+ <=> trans-Tetradec-2-enoyl-[acp] + NADH + H+ (R04966, EC 1.3.1.9). Catalysed by enoyl-[acyl-carrier protein] reductase I: LMLG_2712; enoyl-[acyl-carrier protein] reductase II: LMLG_1658. Alternatively: Tetradecanoyl-[acp] + NADP+ <=> trans-Tetradec-2-enoyl-[acp] + NADPH + H+ (R04967, EC 1.3.1.10, 1.3.1.104). Catalysed by enoyl-[acyl-carrier protein] reductase I: LMLG_2712; enoyl-[acyl-carrier protein] reductase III: LMLG_1553.
25) Tetradecanoyl-[acp] + Malonyl-[acyl-carrier protein] => 3-Oxohexadecanoyl-[acp]. Tetradecanoyl-[acp] + Malonyl-[acyl-carrier protein] <=> 3-Oxohexadecanoyl-[acp] + CO2 + Acyl-carrier protein (R04968, EC 2.3.1.179). Catalysed by 3-oxoacyl-[acyl-carrier-protein] synthase II: LMLG_0856.
26) 3-Oxohexadecanoyl-[acp] <=> (3R)-3-Hydroxypalmitoyl-[acyl-carrier protein]. (3R)-3-Hydroxypalmitoyl-[acyl-carrier protein] + NADP+ <=> 3-Oxohexadecanoyl-[acp] + NADPH + H+ (R04543, EC 1.1.1.100). Catalysed by 3-oxoacyl-[acyl-carrier protein] reductase: LMLG_1731, LMLG_2050, LMLG_3025.
27) (3R)-3-Hydroxypalmitoyl-[acyl-carrier protein] <=> trans-Hexadec-2-enoyl-[acp]. (3R)-3-Hydroxypalmitoyl-[acyl-carrier protein] <=> trans-Hexadec-2-enoyl-[acp] + H2O (R04544, EC 4.2.1.59). Catalysed by 3-hydroxyacyl-[acyl-carrier-protein] dehydratase: LMLG_1877.
28) trans-Hexadec-2-enoyl-[acp] <=> Hexadecanoyl-[acp]. Hexadecanoyl-[acp] + NAD+ <=> trans-Hexadec-2-enoyl-[acp] + NADH + H+ (R04969, EC 1.3.1.9). Catalysed by enoyl-[acyl-carrier protein] reductase I: LMLG_2712; enoyl-[acyl-carrier protein] reductase II: LMLG_1658. Alternatively: Hexadecanoyl-[acp] + NADP+ <=> trans-Hexadec-2-enoyl-[acp] + NADPH + H+ (R04970, EC 1.3.1.10, 1.3.1.104). Catalysed by enoyl-[acyl-carrier protein] reductase I: LMLG_2712; enoyl-[acyl-carrier protein] reductase III: LMLG_1553.

[Fatty acid biosynthesis, initiation (module M00082, complete in this genome)]
1) Acetyl-CoA <=> Malonyl-CoA. ATP + Acetyl-CoA + HCO3- <=> ADP + Orthophosphate + Malonyl-CoA (R00742, EC 6.4.1.2). Catalysed by acetyl-CoA carboxylase, biotin carboxylase subunit: LMLG_1941; acetyl-CoA carboxylase carboxyl transferase subunit alpha: LMLG_1756; acetyl-CoA carboxylase carboxyl transferase subunit beta: LMLG_1755; acetyl-CoA carboxylase biotin carboxyl carrier protein: LMLG_1940.
2) Malonyl-CoA => Malonyl-[acyl-carrier protein]. Malonyl-CoA + Acyl-carrier protein <=> CoA + Malonyl-[acyl-carrier protein] (R01626, EC 2.3.1.39). Catalysed by [acyl-carrier-protein] S-malonyltransferase: LMLG_2051.
3) From the substrate of step 1: Acetyl-CoA => Acetyl-[acyl-carrier protein]. Reaction R01624. No gene is listed for this step.
4) Acetyl-[acyl-carrier protein] + Malonyl-[acyl-carrier protein] => Acetoacetyl-[acp]. Reaction R04355 (LMLG_0856), as in step 1 of module M00083.
Alternative to steps 3-4: Acetyl-CoA + Malonyl-[acyl-carrier protein] => Acetoacetyl-[acp]. Acetyl-CoA + Malonyl-[acyl-carrier protein] <=> Acetoacetyl-[acp] + CoA + CO2 (R10707, EC 2.3.1.180). Catalysed by 3-oxoacyl-[acyl-carrier-protein] synthase III: LMLG_0857.

[Further reactions]
Acyl-[acyl-carrier protein] + Malonyl-[acyl-carrier protein] => 3-Oxoacyl-[acyl-carrier protein]. Acyl-[acyl-carrier protein] + Malonyl-[acyl-carrier protein] <=> 3-Oxoacyl-[acyl-carrier protein] + CO2 + Acyl-carrier protein (R02768, EC 2.3.1.179). Catalysed by 3-oxoacyl-[acyl-carrier-protein] synthase II: LMLG_0856.
3-Oxoacyl-[acyl-carrier protein] <=> (3R)-3-Hydroxyacyl-[acyl-carrier protein]. (3R)-3-Hydroxyacyl-[acyl-carrier protein] + NADP+ <=> 3-Oxoacyl-[acyl-carrier protein] + NADPH + H+ (R02767, EC 1.1.1.100). Catalysed by 3-oxoacyl-[acyl-carrier protein] reductase: LMLG_1731, LMLG_2050, LMLG_3025.
(3R)-3-Hydroxyacyl-[acyl-carrier protein] <=> trans-2,3-Dehydroacyl-[acyl-carrier protein]. (3R)-3-Hydroxyacyl-[acyl-carrier protein] <=> trans-2,3-Dehydroacyl-[acyl-carrier protein] + H2O (R10208, EC 4.2.1.59). Catalysed by 3-hydroxyacyl-[acyl-carrier-protein] dehydratase: LMLG_1877.
trans-2,3-Dehydroacyl-[acyl-carrier protein] <=> Acyl-[acyl-carrier protein]. Acyl-[acyl-carrier protein] + NAD+ <=> trans-2,3-Dehydroacyl-[acyl-carrier protein] + NADH + H+ (R01403, EC 1.3.1.9). Catalysed by enoyl-[acyl-carrier protein] reductase I: LMLG_2712; enoyl-[acyl-carrier protein] reductase II: LMLG_1658.
trans-2,3-Dehydroacyl-[acyl-carrier protein] <=> Acyl-[acyl-carrier protein]. Acyl-[acyl-carrier protein] + NADP+ <=> trans-2,3-Dehydroacyl-[acyl-carrier protein] + NADPH + H+ (R01404, EC 1.3.1.10, 1.3.1.104). Catalysed by enoyl-[acyl-carrier protein] reductase I: LMLG_2712; enoyl-[acyl-carrier protein] reductase III: LMLG_1553.
Hexadecanoyl-[acp] + Malonyl-[acyl-carrier protein] => 3-Oxostearoyl-[acp]. Hexadecanoyl-[acp] + Malonyl-[acyl-carrier protein] <=> 3-Oxostearoyl-[acp] + Acyl-carrier protein + CO2 (R07762, EC 2.3.1.179). Catalysed by 3-oxoacyl-[acyl-carrier-protein] synthase II: LMLG_0856.
3-Oxostearoyl-[acp] <=> (3R)-3-Hydroxyoctadecanoyl-[acyl-carrier protein]. 3-Oxostearoyl-[acp] + NADPH + H+ <=> (3R)-3-Hydroxyoctadecanoyl-[acyl-carrier protein] + NADP+ (R07763, EC 1.1.1.100). Catalysed by 3-oxoacyl-[acyl-carrier protein] reductase: LMLG_1731, LMLG_2050, LMLG_3025.
(3R)-3-Hydroxyoctadecanoyl-[acyl-carrier protein] <=> (2E)-Octadecenoyl-[acp]. (3R)-3-Hydroxyoctadecanoyl-[acyl-carrier protein] <=> (2E)-Octadecenoyl-[acp] + H2O (R07764, EC 2.3.1.-, 4.2.1.-). Catalysed by 3-hydroxyacyl-[acyl-carrier-protein] dehydratase: LMLG_1877.
(2E)-Octadecenoyl-[acp] <=> Octadecanoyl-[acyl-carrier protein]. (2E)-Octadecenoyl-[acp] + NADH + H+ <=> Octadecanoyl-[acyl-carrier protein] + NAD+ (R07765, EC 1.3.1.9). Catalysed by enoyl-[acyl-carrier protein] reductase I: LMLG_2712; enoyl-[acyl-carrier protein] reductase II: LMLG_1658.

[Other genes on the map]
LMLG_2049: acyl carrier protein [K02078]

[Compounds on the reference map, across all species]
Acetyl-CoA; Malonyl-CoA; Palmitoyl-CoA; Acyl-[acyl-carrier protein]; Acyl-carrier protein; Hexadecanoic acid; Malonate; Long-chain fatty acid; 3-Oxoacyl-[acyl-carrier protein]; trans-2,3-Dehydroacyl-[acyl-carrier protein]; (9Z)-Octadecenoic acid; Oleoyl-[acyl-carrier protein]; Malonyl-[acyl-carrier protein]; (3R)-3-Hydroxyacyl-[acyl-carrier protein]; Octadecanoic acid; Decanoic acid; Dodecanoic acid; Long-chain acyl-CoA; Acetyl-[acyl-carrier protein]; Octadecanoyl-[acyl-carrier protein]; cis-Dec-3-enoyl-[acp]; But-2-enoyl-[acyl-carrier protein]; (3R)-3-Hydroxybutanoyl-[acyl-carrier protein]; (3R)-3-Hydroxydecanoyl-[acyl-carrier protein]; (3R)-3-Hydroxyoctanoyl-[acyl-carrier protein]; (3R)-3-Hydroxypalmitoyl-[acyl-carrier protein]; (3R)-3-Hydroxytetradecanoyl-[acyl-carrier protein]; Dodecanoyl-[acyl-carrier protein]; Acetoacetyl-[acp]; Butyryl-[acp]; 3-Oxohexanoyl-[acp]; (3R)-3-Hydroxyhexanoyl-[acyl-carrier protein]; trans-Hex-2-enoyl-[acp]; Hexanoyl-[acp]; 3-Oxooctanoyl-[acp]; trans-Oct-2-enoyl-[acp]; Octanoyl-[acp]; 3-Oxodecanoyl-[acp]; trans-Dec-2-enoyl-[acp]; Decanoyl-[acp]; 3-Oxododecanoyl-[acp]; (3R)-3-Hydroxydodecanoyl-[acyl-carrier protein]; trans-Dodec-2-enoyl-[acp]; 3-Oxotetradecanoyl-[acp]; trans-Tetradec-2-enoyl-[acp]; Tetradecanoyl-[acp]; 3-Oxohexadecanoyl-[acp]; trans-Hexadec-2-enoyl-[acp]; Hexadecanoyl-[acp]; Octanoic acid; Tetradecanoic acid; (9Z)-Hexadecenoic acid; 3-Oxostearoyl-[acp]; (3R)-3-Hydroxyoctadecanoyl-[acyl-carrier protein]; (2E)-Octadecenoyl-[acp]; Hexadecenoyl-[acyl-carrier protein]; Long-chain acyl-[acyl-carrier protein]; n-7 Unsaturated acyl-[acyl-carrier protein]

[Modules complete in this genome]
Fatty acid biosynthesis, initiation (M00082)
Fatty acid biosynthesis, elongation (M00083)

[Related pathways]
Citrate cycle (TCA cycle); Fatty acid degradation; Mycolic acid biosynthesis; beta-Alanine metabolism; Glycerolipid metabolism; Glycerophospholipid metabolism; Pyruvate metabolism; Lipoic acid metabolism
